peptidoglycan recycling I in an organism or community that the file does not name
Subsystem of C_beijerinckii_791 (DriesClose/Validation-PaRMMoSaHN), a genome-scale metabolic model of an organism or community that the file does not name. It holds 10 reactions and 7 genes.

1. D-Glucosamine 1-phosphate 1,6-phosphomutase, EC 5.4.2.10
   D-Glucosamine1-phosphate <=> D-Glucosamine phosphate  (cytosol)
   Genes: HFBJIN_01245

2. N-Acetyl-D-galactosamine 6-phosphate amidohydrolase, EC 3.5.1.25, 3.5.1.80
   H2O + N-Acetyl-D-galactosamine 6-phosphate <=> Acetate + D-Galactosamine 6-phosphate  (cytosol)
   Genes: HFBJIN_23200

3. Acetyl-CoA:D-glucosamine-1-phosphate N-acetyltransferase, EC 2.3.1.157
   Acetyl-CoA + D-Glucosamine1-phosphate => H+ + CoA + N-Acetyl-D-glucosamine1-phosphate  (cytosol)
   Genes: HFBJIN_00455

4. UTP:N-acetyl-alpha-D-glucosamine-1-phosphate uridylyltransferase, EC 2.7.7.23
   UTP + N-Acetyl-D-glucosamine1-phosphate <=> PPi + UDP-N-acetylglucosamine  (cytosol)
   Genes: HFBJIN_00455

5. Phosphoenolpyruvate:UDP-N-acetyl-D-glucosamine 1-carboxyvinyl-transferase, EC 2.5.1.7
   Phosphoenolpyruvate + UDP-N-acetylglucosamine => Phosphate + UDP-N-acetylglucosamine enolpyruvate  (cytosol)
   Genes: HFBJIN_02390 or HFBJIN_26170

6. UDP-N-acetylmuramate:NADP+ oxidoreductase, EC 1.3.1.98, 1.1.1.158
   H+ + NADH + UDP-N-acetylglucosamine enolpyruvate => NAD + UDP-MurNAc  (cytosol)
   Genes: HFBJIN_24705

7. UDP-N-acetylmuramate:NADP+ oxidoreductase, EC 1.3.1.98, 1.1.1.158
   H+ + NADPH + UDP-N-acetylglucosamine enolpyruvate => NADP + UDP-MurNAc  (cytosol)
   Genes: HFBJIN_24705

8. N-acetylmuramate 6-phosphate hydro-lyase (N-acetyl-D-glucosamine 6-phosphate forming), EC 4.2.1.126
   H2O + MurNAc 6-phosphate => H+ + D-Lactate + N-Acetyl-D-glucosamine 6-phosphate  (cytosol)
   Genes: HFBJIN_09905

9. N-Acetyl-D-glucosamine-6-phosphate amidohydrolase, EC 3.5.1.25, 3.5.1.80
   H2O + N-Acetyl-D-glucosamine 6-phosphate => Acetate + D-Glucosamine phosphate  (cytosol)
   Genes: HFBJIN_23200

10. N-acetylmuramate 6-phosphate hydro-lyase (N-acetyl-D-glucosamine 6-phosphate forming), EC 4.2.1.126
   H2O + 2-acetamido-3-O-[(1R)-1-carboxylatoethyl]-2-deoxy-6-O-phosphonato-beta-D-glucopyranose => D-Lactate + N-Acetyl-D-glucosamine 6-phosphate  (cytosol)
   Genes: HFBJIN_09905

Genes: HFBJIN_00455, HFBJIN_02390, HFBJIN_26170, HFBJIN_23200, HFBJIN_01245, HFBJIN_24705, HFBJIN_09905